AGORA2 Acinetobacter calcoaceticus DSM 30006 CIP 81 8: ROS detoxification
Organism: Acinetobacter calcoaceticus DSM 30006 CIP 81 8
3 reactions and 7 genes.

reaction | equation | compartment | EC | gene rule | PMID
Superoxide Dismutase | 2 proton + 2 superoxide => Hydrogen peroxide + O2 | cytosol | 1.15.1.1 | F936_RS06420 or F936_RS00655 | -
hydrogen peroxide reductase (thioredoxin) | Hydrogen peroxide + Reduced thioredoxin => 2 Water + Oxidized thioredoxin | cytosol | 1.11.1.7 | F936_RS02660 or F936_RS18475 | -
Hydrogen-Peroxide:Hydrogen-Peroxide Oxidoreductase Ec:1.11.1.6 | 2 Hydrogen peroxide => 2 Water + O2 | cytosol | 1.11.1.6 | F936_RS12140 or F936_RS09880 or F936_RS03620 | -

Genes: F936_RS06420, F936_RS00655, F936_RS02660, F936_RS18475, F936_RS12140, F936_RS09880, F936_RS03620